Tryptophan metabolism in Kluyveromyces marxianus
Subsystem of The Consensus Genome-Scale Metabolic Model of Kluyveromyces marxianus (LabFisUFV/KmarxianusEthanol), a genome-scale metabolic model of Kluyveromyces marxianus. It holds 18 reactions and 7 genes.

1. Indole-3-acetamide amidohydrolase (r_0807_EXP_1), EC 3.5.1.4
   H2O + (indol-3-yl)acetamide + 7.22166 prot_W0TBH0 → ammonium + indole-3-acetate  (cytoplasm)
   Genes: KLMA_50328

2. Indole-3-acetamide amidohydrolase (r_0807_EXP_2), EC 3.5.1.4
   H2O + (indol-3-yl)acetamide + 1.91436 prot_W0T790 → ammonium + indole-3-acetate  (cytoplasm)
   Genes: amdS

3. Indole-3-acetamide amidohydrolase (r_0807_EXP_3), EC 3.5.1.4
   H2O + (indol-3-yl)acetamide + 16.1914 prot_W0T6R6 → ammonium + indole-3-acetate  (cytoplasm)
   Genes: amdS

4. Indole-3-acetamide amidohydrolase (r_0807_EXP_4), EC 3.5.1.4
   H2O + (indol-3-yl)acetamide + 29.127 prot_W0TKD3 → ammonium + indole-3-acetate  (cytoplasm)
   Genes: amdS

5. substrate,reduced-flaboprotein:oxygen oxidoreductase (RH-hydroxylating or -epoxidizing) (r_0812), EC 1.14.14.1
   oxygen + melatonin + reduced flavoprotein + 2.15268 prot_W0T3E9 → H2O + oxidized flavoprotein + 6-hydroxymelatonin  (cytoplasm)
   Genes: DIT2

6. substrate,reduced-flaboprotein:oxygen oxidoreductase (RH-hydroxylating or -epoxidizing) (r_0813), EC 1.14.14.1
   oxygen [endoplasmic Reticulum] + melatonin [endoplasmic Reticulum] + reduced flavoprotein [endoplasmic Reticulum] + 2.15268 prot_W0T3E9 [cytoplasm] → H2O [endoplasmic Reticulum] + oxidized flavoprotein [endoplasmic Reticulum] + 6-hydroxymelatonin [endoplasmic Reticulum]
   Genes: DIT2

7. 3-Hydroxy-L-kynurenine:2-oxoglutarate aminotransferase (r_0805), EC 2.6.1.7
   2-oxoglutarate + 3-hydroxy-L-kynurenine + 9.59894 prot_W0TD28 → L-glutamate + 4-(2-amino-3-hydroxyphenyl)-2,4-dioxobutanoate  (cytoplasm)
   Genes: BNA3

8. L-Kynurenine:2-oxoglutarate aminotransferase (reversible) (r_0808_REV), EC 2.6.1.7
   L-glutamate + 4-(2-aminophenyl)-2,4-dioxobutanoate + 6.3085 prot_W0TD28 → 2-oxoglutarate + H+ + L-kynurenine  (cytoplasm)
   Genes: BNA3

9. L-Kynurenine:2-oxoglutarate aminotransferase (r_0808), EC 2.6.1.7
   2-oxoglutarate + H+ + L-kynurenine + 6.02166 prot_W0TD28 → L-glutamate + 4-(2-aminophenyl)-2,4-dioxobutanoate  (cytoplasm)
   Genes: BNA3

10. L-Tryptophan:2-oxoglutarate aminotransferase (reversible) (r_0810_REV_EXP_1), EC 2.6.1.27
   indole-3-pyruvate + L-glutamate + 22.334 prot_W0T517 → 2-oxoglutarate + L-tryptophan  (cytoplasm)
   Genes: ARO8

11. L-Tryptophan:2-oxoglutarate aminotransferase (r_0810_EXP_1), EC 2.6.1.27
   2-oxoglutarate + L-tryptophan + 31.1646 prot_W0T517 → indole-3-pyruvate + L-glutamate  (cytoplasm)
   Genes: ARO8

12. L-Tryptophan:2-oxoglutarate aminotransferase (reversible) (r_0810_REV_EXP_2), EC 2.6.1.27
   indole-3-pyruvate + L-glutamate + 1.4437 prot_W0TBP5 → 2-oxoglutarate + L-tryptophan  (cytoplasm)
   Genes: ARO8

13. L-Tryptophan:2-oxoglutarate aminotransferase (r_0810_EXP_2), EC 2.6.1.27
   2-oxoglutarate + L-tryptophan + 0.998567 prot_W0TBP5 → indole-3-pyruvate + L-glutamate  (cytoplasm)
   Genes: ARO8

14. L-Tryptophan -tRNA(Trp) ligase (AMP-forming) (r_0811_EXP_1), EC 6.1.1.2
   ATP + L-tryptophan + tRNA(Trp), cytoplasmic + 32.7017 prot_W0T8B7 → AMP + diphosphate + Trp-tRNA(Trp)  (cytoplasm)
   Genes: MSW1

15. L-Tryptophan -tRNA(Trp) ligase (AMP-forming) (r_0811_EXP_2), EC 6.1.1.2
   ATP + L-tryptophan + tRNA(Trp), cytoplasmic + 2.46153 prot_W0TD16 → AMP + diphosphate + Trp-tRNA(Trp)  (cytoplasm)
   Genes: WRS1

16. 3-Hydroxy-L-kynurenine:2-oxoglutarate aminotransferase (r_0806), EC 2.6.1.7
   2-oxoglutarate [mitochondrion] + 3-hydroxy-L-kynurenine [mitochondrion] + 9.59894 prot_W0TD28 [cytoplasm] → L-glutamate [mitochondrion] + 4-(2-amino-3-hydroxyphenyl)-2,4-dioxobutanoate [mitochondrion]
   Genes: BNA3

17. L-Kynurenine:2-oxoglutarate aminotransferase (reversible) (r_0809_REV), EC 2.6.1.7
   L-glutamate [mitochondrion] + 4-(2-aminophenyl)-2,4-dioxobutanoate [mitochondrion] + 6.3085 prot_W0TD28 [cytoplasm] → 2-oxoglutarate [mitochondrion] + H+ [mitochondrion] + L-kynurenine [mitochondrion]
   Genes: BNA3

18. L-Kynurenine:2-oxoglutarate aminotransferase (r_0809), EC 2.6.1.7
   2-oxoglutarate [mitochondrion] + H+ [mitochondrion] + L-kynurenine [mitochondrion] + 6.02166 prot_W0TD28 [cytoplasm] → L-glutamate [mitochondrion] + 4-(2-aminophenyl)-2,4-dioxobutanoate [mitochondrion]
   Genes: BNA3

Genes: BNA3, KLMA_50328, amdS, ARO8, MSW1, WRS1, DIT2